One subsystem of AGORA 1.03 Bacillus halodurans C-125, a genome-scale metabolic model of Bacillus halodurans C-125: 166 reactions and 22 genes (part 1 of 2).

1. 14-methyl-hexa-decanoyl-ACP[acyl-carrier-protein] transferase
   14-methyl-hexa-decanoyl-ACP + CoA <-> acyl carrier protein + fa12coa,Anteiso-C17:0 CoA Anteisoheptadecanoyl-CoA  (cytosol)
   Genes: g.598.peg.1717

2. 2-methylbutanoyl-CoA[acyl-carrier-protein] transferase
   2-methylbutanoyl-CoA(4-) + acyl carrier protein <-> 2-methylbutanoyl-ACP,2-methylbutyryl-ACP + CoA  (cytosol)
   Genes: g.598.peg.1717

3. 12-methyl-tetra-decanoyl-ACP[acyl-carrier-protein] transferase
   12-methyl-tetra-decanoyl-ACP + CoA <-> acyl carrier protein + fa4coa,Anteiso-C15:0 CoA Anteisopentadecanoyl-CoA  (cytosol)
   Genes: g.598.peg.1717

4. 2-methylpropionyl-CoA[acyl-carrier-protein] transferase
   acyl carrier protein + isobutyryl-CoA(4-) <-> 2-methylpropionyl-ACP,isobutyryl-ACP + CoA  (cytosol)
   Genes: g.598.peg.1717

5. 14-methyl-pentadecanoyl-ACP[acyl-carrier-protein] transferase
   14-methyl-pentadecanoyl-ACP + CoA <-> acyl carrier protein + fa6coa,Iso-C16:0 CoA Isohexadecanoyl-CoA  (cytosol)
   Genes: g.598.peg.1717

6. 15-methyl-hexa-decanoyl-ACP[acyl-carrier-protein] transferase
   15-methyl-hexa-decanoyl-ACP + CoA <-> acyl carrier protein + fa11coa, Iso-C17:0 CoA Isoheptadecanoyl-CoA  (cytosol)
   Genes: g.598.peg.1717

7. 13-methyl-tetra-decanoyl-ACP[acyl-carrier-protein] transferase
   13-methyl-tetra-decanoyl-ACP + CoA <-> acyl carrier protein + fa3coa,Iso-C15:0 CoA Isopentadecanoyl-CoA  (cytosol)
   Genes: g.598.peg.1717

8. 12-methyl-tridecanoyl-ACP[acyl-carrier-protein] transferase
   12-methyl-tridecanoyl-ACP + CoA <-> acyl carrier protein + fa1coa,Iso-C14:0 CoA Isotetradecanoyl-CoA  (cytosol)
   Genes: g.598.peg.1717

9. 3-methylbutanoyl-CoA[acyl-carrier-protein] transferase
   acyl carrier protein + Isovaleryl-CoA <-> 3-methylbutanoyl-ACP,isovaleryl-ACP + CoA  (cytosol)
   Genes: g.598.peg.1717

10. hexadecanoyl-ACP[acyl-carrier-protein] transferase
   CoA + Palmitoyl-ACP (n-C16:0ACP) <-> acyl carrier protein + Palmitoyl-CoA (n-C16:0CoA)  (cytosol)
   Genes: g.598.peg.1717

11. stearyl-ACP[acyl-carrier-protein] transferase
   CoA + Octadecanoyl-ACP (n-C18:0ACP) <-> acyl carrier protein + Stearoyl-CoA (n-C18:0CoA)  (cytosol)
   Genes: g.598.peg.1717

12. tetradecanoyl-ACP[acyl-carrier-protein] transferase
   CoA + Myristoyl-ACP (n-C14:0ACP) <-> acyl carrier protein + Tetradecanoyl-CoA (n-C14:0CoA)  (cytosol)
   Genes: g.598.peg.1717

13. myristoyl-1-acylglycerol-3-phosphate O-acyltransferase
   1-tetradecanoyl-sn-glycerol 3-phosphate + Tetradecanoyl-CoA (n-C14:0CoA) -> CoA + 1,2-ditetradecanoyl-sn-glycerol 3-phosphate  (cytosol)
   Genes: g.598.peg.722

14. CDP-diacylglycerol synthetase (n-C14:0), EC 2.7.7.41
   CTP + H+ + 1,2-ditetradecanoyl-sn-glycerol 3-phosphate -> CDP-1,2-ditetradecanoylglycerol + Diphosphate  (cytosol)
   Genes: g.598.peg.1613

15. Phosphatidylglycerol synthase (n-C14:0)
   CDP-1,2-ditetradecanoylglycerol + Glycerol 3-phosphate -> CMP + H+ + Phosphatidylglycerophosphate (ditetradecanoyl, n-C14:0)  (cytosol)
   Genes: g.598.peg.1491

16. Phosphatidylserine syntase (n-C14:0)
   CDP-1,2-ditetradecanoylglycerol + L-serine -> CMP + H+ + phosphatidylserine (ditetradecanoyl, n-C14:0)  (cytosol)
   Genes: g.598.peg.789

17. Phosphatidylserine decarboxylase (n-C14:0)
   H+ + phosphatidylserine (ditetradecanoyl, n-C14:0) -> CO2 + phosphatidylethanolamine (ditetradecanoyl, n-C14:0)  (cytosol)
   Genes: g.598.peg.518

18. stearoyl-1-acylglycerol-3-phosphate O-acyltransferase
   1-octadecanoyl-sn-glycerol 3-phosphate + Stearoyl-CoA (n-C18:0CoA) -> CoA + 1,2-dioctadecanoyl-sn-glycerol 3-phosphate  (cytosol)
   Genes: g.598.peg.722

19. CDP-diacylglycerol synthetase (n-C18:0), EC 2.7.7.41
   CTP + H+ + 1,2-dioctadecanoyl-sn-glycerol 3-phosphate -> CDP-1,2-dioctadecanoylglycerol + Diphosphate  (cytosol)
   Genes: g.598.peg.1613

20. Phosphatidylglycerol synthase (n-C18:0), EC 2.7.8.5
   CDP-1,2-dioctadecanoylglycerol + Glycerol 3-phosphate -> CMP + H+ + Phosphatidylglycerophosphate (dioctadecanoyl, n-C18:0)  (cytosol)
   Genes: g.598.peg.1491

21. phosphatidylglycerol phosphate phosphatase (n-C18:0), EC 3.1.3.27
   H2O + Phosphatidylglycerophosphate (dioctadecanoyl, n-C18:0) -> Phosphatidylglycerol (dioctadecanoyl, n-C18:0) + phosphate  (cytosol)
   Genes: unknown gene

22. stearoyl-cardiolipin synthase
   2 Phosphatidylglycerol (dioctadecanoyl, n-C18:0) <-> cardiolipin (tetraoctadecanoyl, n-C18:0) + Glycerol  (cytosol)
   Genes: g.598.peg.3718 or g.598.peg.2480

23. myristoyl-cardiolipin synthase
   2 Phosphatidylglycerol (ditetradecanoyl, n-C14:0) <-> cardiolipin (tetratetradecanoyl, n-C14:0) + Glycerol  (cytosol)
   Genes: g.598.peg.2480 or g.598.peg.3718

24. palmitoyl-cardiolipin synthase
   2 Phosphatidylglycerol (dihexadecanoyl, n-C16:0) <-> cardiolipin (tetrahexadecanoyl, n-C16:0) + Glycerol  (cytosol)
   Genes: g.598.peg.2480 or g.598.peg.3718

25. anteisopentadecanoyl-cardiolipin synthase
   2 Phosphatidylglycerol (12-methyl-tetradecanoyl, anteiso-C15) <-> cardiolipin (12-methyl-tetradecanoyl, anteiso-C15) + Glycerol  (cytosol)
   Genes: g.598.peg.3718 or g.598.peg.2480

26. anteisoheptadecanoyl-cardiolipin synthase
   2 Phosphatidylglycerol (14-methyl-hexadecanoyl, anteiso-C17) <-> cardiolipin (14-methyl-hexadecanoyl, anteiso-C17) + Glycerol  (cytosol)
   Genes: g.598.peg.3718 or g.598.peg.2480

27. isotetradecanoyl-cardiolipin synthase
   2 Phosphatidylglycerol (12-methyltridecanoyl, iso-C14) <-> cardiolipin (12-methyl-tridecanoyl, iso-C14) + Glycerol  (cytosol)
   Genes: g.598.peg.3718 or g.598.peg.2480

28. isopentadecanoyl-cardiolipin synthase
   2 Phosphatidylglycerol (13-methyltetradecanoyl, iso-C15) <-> cardiolipin (13-methyl-tetradecanoyl, iso-C15) + Glycerol  (cytosol)
   Genes: g.598.peg.3718 or g.598.peg.2480

29. isohexadecanoyl-cardiolipin synthase
   2 Phosphatidylglycerol (14-methylpentadecanoyl, iso-C16) <-> cardiolipin (14-methyl-pentadecanoyl, iso-C16) + Glycerol  (cytosol)
   Genes: g.598.peg.3718 or g.598.peg.2480

30. isoheptadecanoyl-cardiolipin synthase
   2 Phosphatidylglycerol (15-methyl-hexadecanoyl, iso-C17) <-> cardiolipin (15-methyl-hexadecanoyl, iso-C17) + Glycerol  (cytosol)
   Genes: g.598.peg.2480 or g.598.peg.3718

31. Glycerol Kinase, EC 2.7.1.30
   ATP + Glycerol -> ADP + Glycerol 3-phosphate + H+  (cytosol)
   Genes: g.598.peg.865

32. glycerol-3-phosphate acyltransferase (C12:0), EC 2.3.1.15
   Dodecanoyl-ACP (n-C12:0ACP) + Glycerol 3-phosphate -> 1-acyl-sn-glycerol 3-phosphate(2-) + acyl carrier protein  (cytosol)
   Genes: g.598.peg.778 and g.598.peg.1163

33. 1-tetradecanoyl-sn-glycerol 3-phosphate O-acyltransferase (n-C12:0), EC 2.3.1.51
   1-acyl-sn-glycerol 3-phosphate(2-) + Dodecanoyl-ACP (n-C12:0ACP) -> acyl carrier protein + 1,2-didodecanoyl-sn-glycerol 3-phosphate  (cytosol)
   Genes: g.598.peg.722

34. CDP-diacylglycerol synthetase (n-C12:0), EC 2.7.7.41
   CTP + H+ + 1,2-didodecanoyl-sn-glycerol 3-phosphate -> CDP-1,2-didodecanoylglycerol + Diphosphate  (cytosol)
   Genes: g.598.peg.1613

35. Phosphatidylglycerol synthase (n-C12:0), EC 2.7.8.5
   CDP-1,2-didodecanoylglycerol + Glycerol 3-phosphate -> CMP + H+ + Phosphatidylglycerophosphate (didodecanoyl, n-C12:0)  (cytosol)
   Genes: g.598.peg.1491

36. Phosphatidylserine syntase (n-C12:0), EC 2.7.8.8
   CDP-1,2-didodecanoylglycerol + L-serine -> CMP + H+ + phosphatidylserine (didodecanoyl, n-C12:0)  (cytosol)
   Genes: g.598.peg.789

37. Phosphatidylserine decarboxylase (n-C12:0), EC 4.1.1.65
   H+ + phosphatidylserine (didodecanoyl, n-C12:0) -> CO2 + phosphatidylethanolamine (didodecanoyl, n-C12:0)  (cytosol)
   Genes: g.598.peg.518

38. Lysophospholipase L1 (2-acylglycerophosphotidate, n-C12:0)
   1-acyl-sn-glycerol 3-phosphate(2-) + H2O -> laurate + Glycerol 3-phosphate + H+  (cytosol)
   Genes: g.598.peg.2410 or g.598.peg.4175

39. glycerol-3-phosphate acyltransferase (C14:0), EC 2.3.1.15
   Glycerol 3-phosphate + Myristoyl-ACP (n-C14:0ACP) -> 1-tetradecanoyl-sn-glycerol 3-phosphate + acyl carrier protein  (cytosol)
   Genes: g.598.peg.778 and g.598.peg.1163

40. 1-tetradecanoyl-sn-glycerol 3-phosphate O-acyltransferase (n-C14:0), EC 2.3.1.51
   1-tetradecanoyl-sn-glycerol 3-phosphate + Myristoyl-ACP (n-C14:0ACP) -> acyl carrier protein + 1,2-ditetradecanoyl-sn-glycerol 3-phosphate  (cytosol)
   Genes: g.598.peg.722

41. Lysophospholipase L1 (2-acylglycerophosphotidate, n-C14:0)
   1-tetradecanoyl-sn-glycerol 3-phosphate + H2O -> Glycerol 3-phosphate + H+ + tetradecanoate (n-C14:0)  (cytosol)
   Genes: g.598.peg.2410 or g.598.peg.4175

42. glycerol-3-phosphate acyltransferase (C14:1), EC 2.3.1.15
   Glycerol 3-phosphate + cis-tetradec-7-enoyl-[acyl-carrier protein] (n-C14:1) -> 1-tetradec-7-enoyl-sn-glycerol 3-phosphate + acyl carrier protein  (cytosol)
   Genes: g.598.peg.778 and g.598.peg.1163

43. 1-tetradec-7-enoyl-sn-glycerol 3-phosphate O-acyltransferase (n-C14:1), EC 2.3.1.51
   1-tetradec-7-enoyl-sn-glycerol 3-phosphate + cis-tetradec-7-enoyl-[acyl-carrier protein] (n-C14:1) -> acyl carrier protein + 1,2-ditetradec-7-enoyl-sn-glycerol 3-phosphate  (cytosol)
   Genes: g.598.peg.722

44. CDP-diacylglycerol synthetase (n-C14:1), EC 2.7.7.41
   CTP + H+ + 1,2-ditetradec-7-enoyl-sn-glycerol 3-phosphate -> CDP-1,2-ditetradec-7-enoylglycerol + Diphosphate  (cytosol)
   Genes: g.598.peg.1613

45. Phosphatidylglycerol synthase (n-C14:1)
   CDP-1,2-ditetradec-7-enoylglycerol + Glycerol 3-phosphate -> CMP + H+ + Phosphatidylglycerophosphate (ditetradec-7-enoyl, n-C14:1)  (cytosol)
   Genes: g.598.peg.1491

46. Phosphatidylserine syntase (n-C14:1)
   CDP-1,2-ditetradec-7-enoylglycerol + L-serine -> CMP + H+ + phosphatidylserine (ditetradec-7-enoyl, n-C14:1)  (cytosol)
   Genes: g.598.peg.789

47. Phosphatidylserine decarboxylase (n-C14:1)
   H+ + phosphatidylserine (ditetradec-7-enoyl, n-C14:1) -> CO2 + phosphatidylethanolamine (ditetradec-7-enoyl, n-C14:1)  (cytosol)
   Genes: g.598.peg.518

48. Lysophospholipase L1 (2-acylglycerophosphotidate, n-C14:1)
   1-tetradec-7-enoyl-sn-glycerol 3-phosphate + H2O -> Glycerol 3-phosphate + H+ + tetradecenoate (n-C14:1)  (cytosol)
   Genes: g.598.peg.2410 or g.598.peg.4175

49. glycerol-3-phosphate acyltransferase (C16:0), EC 2.3.1.15
   Glycerol 3-phosphate + Palmitoyl-ACP (n-C16:0ACP) -> 1-hexadecanoyl-sn-glycerol 3-phosphate + acyl carrier protein  (cytosol)
   Genes: g.598.peg.778 and g.598.peg.1163

50. palmitoyl-1-acylglycerol-3-phosphate O-acyltransferase
   1-hexadecanoyl-sn-glycerol 3-phosphate + Palmitoyl-CoA (n-C16:0CoA) -> CoA + 1,2-dihexadecanoyl-sn-glycerol 3-phosphate  (cytosol)
   Genes: g.598.peg.722

51. CDP-diacylglycerol synthetase (n-C16:0), EC 2.7.7.41
   CTP + H+ + 1,2-dihexadecanoyl-sn-glycerol 3-phosphate -> CDP-1,2-dihexadecanoylglycerol + Diphosphate  (cytosol)
   Genes: g.598.peg.1613

52. Phosphatidylglycerol synthase (n-C16:0), EC 2.7.8.5
   CDP-1,2-dihexadecanoylglycerol + Glycerol 3-phosphate -> CMP + H+ + Phosphatidylglycerophosphate (dihexadecanoyl, n-C16:0)  (cytosol)
   Genes: g.598.peg.1491

53. Phosphatidylserine syntase (n-C16:0), EC 2.7.8.8
   CDP-1,2-dihexadecanoylglycerol + L-serine -> CMP + H+ + phosphatidylserine (dihexadecanoyl, n-C16:0)  (cytosol)
   Genes: g.598.peg.789

54. Phosphatidylserine decarboxylase (n-C16:0), EC 4.1.1.65
   H+ + phosphatidylserine (dihexadecanoyl, n-C16:0) -> CO2 + phosphatidylethanolamine (dihexadecanoyl, n-C16:0)  (cytosol)
   Genes: g.598.peg.518

55. 1-hexadecanoyl-sn-glycerol 3-phosphate O-acyltransferase (n-C16:0), EC 2.3.1.51
   1-hexadecanoyl-sn-glycerol 3-phosphate + Palmitoyl-ACP (n-C16:0ACP) -> acyl carrier protein + 1,2-dihexadecanoyl-sn-glycerol 3-phosphate  (cytosol)
   Genes: g.598.peg.722

56. Lysophospholipase L1 (2-acylglycerophosphotidate, n-C16:0)
   1-hexadecanoyl-sn-glycerol 3-phosphate + H2O -> Glycerol 3-phosphate + H+ + Hexadecanoate (n-C16:0)  (cytosol)
   Genes: g.598.peg.2410 or g.598.peg.4175

57. glycerol-3-phosphate acyltransferase (C16:1), EC 2.3.1.15
   Glycerol 3-phosphate + cis-hexadec-9-enoyl-[acyl-carrier protein] (n-C16:1) -> 1-hexadec-9-enoyl-sn-glycerol 3-phosphate + acyl carrier protein  (cytosol)
   Genes: g.598.peg.1163 and g.598.peg.778

58. 1-hexadec-7-enoyl-sn-glycerol 3-phosphate O-acyltransferase (n-C16:1), EC 2.3.1.51
   1-hexadec-9-enoyl-sn-glycerol 3-phosphate + cis-hexadec-9-enoyl-[acyl-carrier protein] (n-C16:1) -> acyl carrier protein + 1,2-dihexadec-9-enoyl-sn-glycerol 3-phosphate  (cytosol)
   Genes: g.598.peg.722

59. CDP-diacylglycerol synthetase (n-C16:1), EC 2.7.7.41
   CTP + H+ + 1,2-dihexadec-9-enoyl-sn-glycerol 3-phosphate -> CDP-1,2-dihexadec-9-enoylglycerol + Diphosphate  (cytosol)
   Genes: g.598.peg.1613

60. Phosphatidylglycerol synthase (n-C16:1), EC 2.7.8.5
   CDP-1,2-dihexadec-9-enoylglycerol + Glycerol 3-phosphate -> CMP + H+ + Phosphatidylglycerophosphate (dihexadec-9-enoyl, n-C16:1)  (cytosol)
   Genes: g.598.peg.1491

61. Phosphatidylserine syntase (n-C16:1), EC 2.7.8.8
   CDP-1,2-dihexadec-9-enoylglycerol + L-serine -> CMP + H+ + phosphatidylserine (dihexadec-9-enoyl, n-C16:1)  (cytosol)
   Genes: g.598.peg.789

62. Phosphatidylserine decarboxylase (n-C16:1), EC 4.1.1.65
   H+ + phosphatidylserine (dihexadec-9-enoyl, n-C16:1) -> CO2 + phosphatidylethanolamine (dihexadec-9enoyl, n-C16:1)  (cytosol)
   Genes: g.598.peg.518

63. Lysophospholipase L1 (2-acylglycerophosphotidate, n-C16:1)
   1-hexadec-9-enoyl-sn-glycerol 3-phosphate + H2O -> Glycerol 3-phosphate + H+ + Hexadecenoate (n-C16:1)  (cytosol)
   Genes: g.598.peg.2410 or g.598.peg.4175

64. glycerol-3-phosphate acyltransferase (C18:0), EC 2.3.1.15
   Glycerol 3-phosphate + Octadecanoyl-ACP (n-C18:0ACP) -> 1-octadecanoyl-sn-glycerol 3-phosphate + acyl carrier protein  (cytosol)
   Genes: g.598.peg.1163 and g.598.peg.778

65. 1-octadecanoyl-sn-glycerol 3-phosphate O-acyltransferase (n-C18:0), EC 2.3.1.51
   1-octadecanoyl-sn-glycerol 3-phosphate + Octadecanoyl-ACP (n-C18:0ACP) -> acyl carrier protein + 1,2-dioctadecanoyl-sn-glycerol 3-phosphate  (cytosol)
   Genes: g.598.peg.722

66. Phosphatidate phosphatase (n-C18:0)
   H2O + 1,2-dioctadecanoyl-sn-glycerol 3-phosphate -> 1,2-Diacyl-sn-glycerol (dioctadecanoyl, n-C18:0) + phosphate  (cytosol)
   Genes: unknown gene

67. Lysophospholipase L1 (2-acylglycerophosphotidate, n-C18:0)
   1-octadecanoyl-sn-glycerol 3-phosphate + H2O -> Glycerol 3-phosphate + H+ + octadecanoate (n-C18:0)  (cytosol)
   Genes: g.598.peg.2410 or g.598.peg.4175

68. glycerol-3-phosphate acyltransferase (C18:1), EC 2.3.1.15
   Glycerol 3-phosphate + cis-octadec-11-enoyl-[acyl-carrier protein] (n-C18:1) -> 1-octadec-11-enoyl-sn-glycerol 3-phosphate + acyl carrier protein  (cytosol)
   Genes: g.598.peg.1163 and g.598.peg.778

69. 1-octadec-7-enoyl-sn-glycerol 3-phosphate O-acyltransferase (n-C18:1), EC 2.3.1.51
   1-octadec-11-enoyl-sn-glycerol 3-phosphate + cis-octadec-11-enoyl-[acyl-carrier protein] (n-C18:1) -> acyl carrier protein + 1,2-dioctadec-11-enoyl-sn-glycerol 3-phosphate  (cytosol)
   Genes: g.598.peg.722

70. CDP-diacylglycerol synthetase (n-C18:1), EC 2.7.7.41
   CTP + H+ + 1,2-dioctadec-11-enoyl-sn-glycerol 3-phosphate -> CDP-1,2-dioctadec-11-enoylglycerol + Diphosphate  (cytosol)
   Genes: g.598.peg.1613

71. Phosphatidylglycerol synthase (n-C18:1), EC 2.7.8.5
   CDP-1,2-dioctadec-11-enoylglycerol + Glycerol 3-phosphate -> CMP + H+ + Phosphatidylglycerophosphate (dioctadec-11-enoyl, n-C18:1)  (cytosol)
   Genes: g.598.peg.1491

72. Phosphatidylserine syntase (n-C18:1), EC 2.7.8.8
   CDP-1,2-dioctadec-11-enoylglycerol + L-serine -> CMP + H+ + phosphatidylserine (dioctadec-11-enoyl, n-C18:1)  (cytosol)
   Genes: g.598.peg.789

73. Phosphatidylserine decarboxylase (n-C18:1), EC 4.1.1.65
   H+ + phosphatidylserine (dioctadec-11-enoyl, n-C18:1) -> CO2 + phosphatidylethanolamine (dioctadec-11-enoyl, n-C18:1)  (cytosol)
   Genes: g.598.peg.518

74. Lysophospholipase L1 (2-acylglycerophosphotidate, n-C18:1)
   1-octadec-11-enoyl-sn-glycerol 3-phosphate + H2O -> Glycerol 3-phosphate + H+ + octadecenoate (n-C18:1)  (cytosol)
   Genes: g.598.peg.2410 or g.598.peg.4175

75. anteisopentadecanoyl-glycerol-3-phosphate O-acyltransferase
   fa4coa,Anteiso-C15:0 CoA Anteisopentadecanoyl-CoA + Glycerol 3-phosphate + H+ -> 1-anteisopentadecanoyl-sn-glycerol 3-phosphate (12-methyl-tetradecanoyl, anteiso-C15) + CoA  (cytosol)
   Genes: g.598.peg.778 and g.598.peg.1163

76. anteisopentadecanoyl-1-acylglycerol-3-phosphate O-acyltransferase
   1-anteisopentadecanoyl-sn-glycerol 3-phosphate (12-methyl-tetradecanoyl, anteiso-C15) + fa4coa,Anteiso-C15:0 CoA Anteisopentadecanoyl-CoA -> CoA + H+ + 1,2-dianteisopentadecanoyl-sn-glycerol 3-phosphate (12-methyl-tetradecanoyl, anteiso-C15)  (cytosol)
   Genes: g.598.peg.722

77. anteisopentadecanoyl-phosphatidate cytidylyltransferase
   CTP + H+ + 1,2-dianteisopentadecanoyl-sn-glycerol 3-phosphate (12-methyl-tetradecanoyl, anteiso-C15) -> CDP-1,2-dianteisopentadecanoylglycerol (12-methyl-tetradecanoyl, anteiso-C15) + Diphosphate  (cytosol)
   Genes: g.598.peg.1613

78. anteisopentadecanoyl-CDPdiacylglycerolsn-glycerol-3-phosphate 3-phosphatidyltransferase
   CDP-1,2-dianteisopentadecanoylglycerol (12-methyl-tetradecanoyl, anteiso-C15) + Glycerol 3-phosphate -> CMP + H+ + Phosphatidylglycerophosphate (12-methyl-tetradecanoyl, anteiso-C15)  (cytosol)
   Genes: g.598.peg.1491

79. anteisopentadecanoyl-CDPdiacylglycerol-serine O-phosphatidyltransferase
   CDP-1,2-dianteisopentadecanoylglycerol (12-methyl-tetradecanoyl, anteiso-C15) + L-serine -> CMP + H+ + Phosphatidylserine (12-methyl-tetradecanoyl, anteiso-C15)  (cytosol)
   Genes: g.598.peg.789

80. anteisopentadecanoyl-phosphatidylserine decarboxylase
   H+ + Phosphatidylserine (12-methyl-tetradecanoyl, anteiso-C15) -> CO2 + Phosphatidylethanolamine (12-methyl-tetradecanoyl, anteiso-C15)  (cytosol)
   Genes: g.598.peg.518

81. anteisoheptadecanoyl-glycerol-3-phosphate O-acyltransferase
   fa12coa,Anteiso-C17:0 CoA Anteisoheptadecanoyl-CoA + Glycerol 3-phosphate -> 1-anteisoheptadecanoyl-sn-glycerol 3-phosphate (14-methyl-hexadecanoyl, anteiso-C17) + CoA  (cytosol)
   Genes: g.598.peg.778 and g.598.peg.1163

82. anteisoheptadecanoyl-1-acylglycerol-3-phosphate O-acyltransferase
   1-anteisoheptadecanoyl-sn-glycerol 3-phosphate (14-methyl-hexadecanoyl, anteiso-C17) + fa12coa,Anteiso-C17:0 CoA Anteisoheptadecanoyl-CoA -> CoA + 1,2-dianteisoheptadecanoyl-sn-glycerol 3-phosphate (14-methyl-hexadecanoyl, anteiso-C17)  (cytosol)
   Genes: g.598.peg.722

83. anteisoheptadecanoyl-phosphatidate cytidylyltransferase
   CTP + H+ + 1,2-dianteisoheptadecanoyl-sn-glycerol 3-phosphate (14-methyl-hexadecanoyl, anteiso-C17) -> CDP-1,2-dianteisoheptadecanoylglycerol (14-methyl-hexadecanoyl, anteiso-C17) + Diphosphate  (cytosol)
   Genes: g.598.peg.1613

84. anteisoheptadecanoyl-CDPdiacylglycerolsn-glycerol-3-phosphate 3-phosphatidyltransferase
   CDP-1,2-dianteisoheptadecanoylglycerol (14-methyl-hexadecanoyl, anteiso-C17) + Glycerol 3-phosphate -> CMP + H+ + Phosphatidylglycerophosphate (14-methyl-hexadecanoyl, anteiso-C17)  (cytosol)
   Genes: g.598.peg.1491

85. anteisoheptadecanoyl-Phosphatidylglycerophosphate phosphohydrolase
   H2O + Phosphatidylglycerophosphate (14-methyl-hexadecanoyl, anteiso-C17) -> Phosphatidylglycerol (14-methyl-hexadecanoyl, anteiso-C17) + phosphate  (cytosol)
   Genes: unknown gene

86. anteisoheptadecanoyl-CDPdiacylglycerol-serine O-phosphatidyltransferase
   CDP-1,2-dianteisoheptadecanoylglycerol (14-methyl-hexadecanoyl, anteiso-C17) + L-serine -> CMP + H+ + Phosphatidylserine (14-methyl-hexadecanoyl, anteiso-C17)  (cytosol)
   Genes: g.598.peg.789

Subsystem: Glycerophospholipid metabolism